One subsystem of Gut microbiome atlas model msp_1747, a genome-scale metabolic model of Faecalicatena fissicatena (metagenomic species pangenome msp_1747): 12 reactions.
The model file names no subsystems; reactions are grouped by the subsystem or pathway that their identifiers have in BiGG, VMH, KEGG or MetaCyc, so a group may be only a fragment of its pathway.

1. Acetyl-CoA:acetyl-CoA C-acetyltransferase, EC 2.3.1.9, 2.3.1.16
   CoA + 3-Oxohexanoyl-CoA → Acetyl-CoA + Butyryl-CoA  (cytosol)

2. Octanoyl-CoA:acetyl-CoA C-acyltransferase, EC 2.3.1.16
   CoA + 3-Oxodecanoyl-CoA → Acetyl-CoA + Octanoyl-CoA  (cytosol)

3. myristoyl-CoA:acetylCoA C-myristoyltransferase, EC 2.3.1.16, 2.3.1.155
   CoA + 3-Oxopalmitoyl-CoA → Acetyl-CoA + Myristoyl-CoA  (cytosol)

4. (S)-3-Hydroxydodecanoyl-CoA hydro-lyase, EC 4.2.1.17, 4.2.1.74
   (S)-3-Hydroxydodecanoyl-CoA ⇌ H2O + (2E)-Dodecenoyl-CoA  (cytosol)

5. (S)-3-Hydroxyhexadecanoyl-CoA hydro-lyase, EC 4.2.1.17, 4.2.1.74
   (S)-3-Hydroxyhexadecanoyl-CoA ⇌ H2O + (2E)-Hexadecenoyl-CoA  (cytosol)

6. (S)-3-Hydroxytetradecanoyl-CoA hydro-lyase, EC 4.2.1.17, 4.2.1.74
   (S)-3-Hydroxytetradecanoyl-CoA ⇌ H2O + (2E)-Tetradecenoyl-CoA  (cytosol)

7. Decanoyl-CoA:acetyl-CoA C-acyltransferase, EC 2.3.1.16
   CoA + 3-Oxododecanoyl-CoA → Acetyl-CoA + Decanoyl-CoA  (cytosol)

8. (S)-Hydroxydecanoyl-CoA hydro-lyase, EC 4.2.1.17, 4.2.1.74
   (S)-Hydroxydecanoyl-CoA ⇌ H2O + (2E)-Decenoyl-CoA  (cytosol)

9. (S)-Hydroxyoctanoyl-CoA hydro-lyase, EC 4.2.1.17, 4.2.1.74
   (S)-Hydroxyoctanoyl-CoA ⇌ H2O + (2E)-Octenoyl-CoA  (cytosol)

10. Hexanoyl-CoA:acetyl-CoA C-acyltransferase, EC 2.3.1.16
   CoA + 3-Oxooctanoyl-CoA → Acetyl-CoA + Hexanoyl-CoA  (cytosol)

11. (S)-Hydroxyhexanoyl-CoA hydro-lyase, EC 4.2.1.17, 4.2.1.74
   (S)-Hydroxyhexanoyl-CoA ⇌ H2O + (2E)-Hexenoyl-CoA  (cytosol)

12. Lauroyl-CoA:acetyl-CoA C-acyltransferase, EC 2.3.1.16
   CoA + 3-Oxotetradecanoyl-CoA → Acetyl-CoA + Lauroyl-CoA  (cytosol)

Subsystem: Fatty acid elongation